One subsystem of Recon2.2_FBC_gene_names_fixed (PhysiCelldFBA/dfba_sbml_models), a genome-scale metabolic model of an organism or community that the file does not name: 25 reactions and 32 genes.
The model file names no subsystems; reactions are grouped by the subsystem or pathway that their identifiers have in BiGG, VMH, KEGG or MetaCyc, so a group may be only a fragment of its pathway.

1. RN0020
   benzo[a]pyrene + H+ + NADPH(4-) + dioxygen → Benzo[a]pyrene-2,3-oxide + H2O + NADP(3-)  (cytoplasm)

2. RN0021
   Benzo[a]pyrene-2,3-oxide + H2O ⇌ Benzo[a]pyrene-2,3-diol  (cytoplasm)
   Genes: HGNC_3402

3. RN0020
   benzo[a]pyrene + H+ + NADPH(4-) + dioxygen → Benzo[a]pyrene-2,3-oxide + H2O + NADP(3-)  (endoplasmic reticulum)
   Genes: HGNC_13265 or HGNC_15654 or HGNC_17450 or HGNC_18857 or HGNC_20244 or HGNC_20583 or HGNC_2594 or HGNC_2595 or HGNC_2596 or HGNC_2597 or HGNC_2608 or HGNC_2610 or HGNC_2611 or HGNC_2615 or HGNC_2620 or HGNC_2622 or HGNC_2623 or HGNC_2625 or HGNC_2631 or HGNC_2632 or HGNC_2634 or HGNC_2637 or HGNC_2638 or HGNC_2640 or HGNC_2644 or HGNC_2648

4. RN0021
   Benzo[a]pyrene-2,3-oxide + H2O ⇌ Benzo[a]pyrene-2,3-diol  (endoplasmic reticulum)
   Genes: HGNC_3401

5. RN0021
   Benzo[a]pyrene-2,3-oxide + H2O ⇌ Benzo[a]pyrene-2,3-diol  (peroxisome)
   Genes: HGNC_3402

6. RN0022
   Benzo[a]pyrene-4,5-oxide + H2O ⇌ Benzo[a]pyrene-4,5-diol  (cytoplasm)
   Genes: HGNC_3402

7. RN0022
   Benzo[a]pyrene-4,5-oxide + H2O ⇌ Benzo[a]pyrene-4,5-diol  (endoplasmic reticulum)
   Genes: HGNC_3401

8. RN0022
   Benzo[a]pyrene-4,5-oxide + H2O ⇌ Benzo[a]pyrene-4,5-diol  (peroxisome)
   Genes: HGNC_3402

9. RN0023
   Benzo[a]pyrene-9,10-oxide + H2O ⇌ Benzo[a]pyrene-9,10-diol  (cytoplasm)
   Genes: HGNC_3402

10. RN0023
   Benzo[a]pyrene-9,10-oxide + H2O ⇌ Benzo[a]pyrene-9,10-diol  (endoplasmic reticulum)
   Genes: HGNC_3401

11. RN0023
   Benzo[a]pyrene-9,10-oxide + H2O ⇌ Benzo[a]pyrene-9,10-diol  (peroxisome)
   Genes: HGNC_3402

12. RN0027
   7,12-Dimethylbenz[a]anthracene + 2 H+ + 2 NADPH(4-) + dioxygen → 7,12-Dimethylbenz[a]anthracene-3,4-oxide + H2O + 2 NADP(3-)  (cytoplasm)

13. RN0028
   7,12-Dimethylbenz[a]anthracene-3,4-oxide + H2O ⇌ 7,12-Dimethylbenz[a]anthracene-3,4-diol  (cytoplasm)
   Genes: HGNC_3402

14. RN0029
   7,12-Dimethylbenz[a]anthracene-3,4-diol + 2 H+ + 2 NADPH(4-) + 2 dioxygen → 7,12-Dimethylbenz[a]anthracene-3,4-diol-1,2-epoxide + 3 H2O + 2 NADP(3-)  (cytoplasm)

15. RN0027
   7,12-Dimethylbenz[a]anthracene + 2 H+ + 2 NADPH(4-) + dioxygen → 7,12-Dimethylbenz[a]anthracene-3,4-oxide + H2O + 2 NADP(3-)  (endoplasmic reticulum)
   Genes: (HGNC_17449 and HGNC_9208) or (HGNC_2593 and HGNC_9208) or (HGNC_2595 and HGNC_9208) or (HGNC_2652 and HGNC_9208)

16. RN0028
   7,12-Dimethylbenz[a]anthracene-3,4-oxide + H2O ⇌ 7,12-Dimethylbenz[a]anthracene-3,4-diol  (endoplasmic reticulum)
   Genes: HGNC_3401

17. RN0029
   7,12-Dimethylbenz[a]anthracene-3,4-diol + 2 H+ + 2 NADPH(4-) + 2 dioxygen → 7,12-Dimethylbenz[a]anthracene-3,4-diol-1,2-epoxide + 3 H2O + 2 NADP(3-)  (endoplasmic reticulum)
   Genes: (HGNC_17449 and HGNC_9208) or (HGNC_2593 and HGNC_9208) or (HGNC_2595 and HGNC_9208) or (HGNC_2640 and HGNC_9208) or (HGNC_2652 and HGNC_9208)

18. RN0028
   7,12-Dimethylbenz[a]anthracene-3,4-oxide + H2O ⇌ 7,12-Dimethylbenz[a]anthracene-3,4-diol  (peroxisome)
   Genes: HGNC_3402

19. RN0030
   dibenzo[a,l]pyrene + 2 H+ + 2 NADPH(4-) + dioxygen → Dibenzo[a,l]pyrene-11,12-epoxide + H2O + 2 NADP(3-)  (cytoplasm)

20. RN0031
   Dibenzo[a,l]pyrene-11,12-epoxide + H2O ⇌ Dibenzo[a,l]pyrene-11,12-diol  (cytoplasm)
   Genes: HGNC_3402

21. RN0032
   Dibenzo[a,l]pyrene-11,12-diol + 2 H+ + 2 NADPH(4-) + 2 dioxygen → Dibenzo[a,l]pyrene-11,12-diol-13,14-epoxide + 3 H2O + 2 NADP(3-)  (cytoplasm)

22. RN0030
   dibenzo[a,l]pyrene + 2 H+ + 2 NADPH(4-) + dioxygen → Dibenzo[a,l]pyrene-11,12-epoxide + H2O + 2 NADP(3-)  (endoplasmic reticulum)
   Genes: (HGNC_2593 and HGNC_9208) or (HGNC_2595 and HGNC_9208) or (HGNC_2652 and HGNC_9208)

23. RN0031
   Dibenzo[a,l]pyrene-11,12-epoxide + H2O ⇌ Dibenzo[a,l]pyrene-11,12-diol  (endoplasmic reticulum)
   Genes: HGNC_3401

24. RN0032
   Dibenzo[a,l]pyrene-11,12-diol + 2 H+ + 2 NADPH(4-) + 2 dioxygen → Dibenzo[a,l]pyrene-11,12-diol-13,14-epoxide + 3 H2O + 2 NADP(3-)  (endoplasmic reticulum)
   Genes: (HGNC_17449 and HGNC_9208) or (HGNC_2593 and HGNC_9208) or (HGNC_2595 and HGNC_9208) or (HGNC_2640 and HGNC_9208) or (HGNC_2652 and HGNC_9208)

25. RN0031
   Dibenzo[a,l]pyrene-11,12-epoxide + H2O ⇌ Dibenzo[a,l]pyrene-11,12-diol  (peroxisome)
   Genes: HGNC_3402

Subsystem: Xenobiotics metabolism